A KEGG organism pathway
Organism: Escherichia coli 55989 (EAEC) (Prokaryotes > Bacteria > Enterobacteria > Escherichia)
Projected from a reference pathway through KEGG orthologs, so not all of it need apply to this organism.

Reactions:
- Methylphosphonate => alpha-D-Ribose 1-methylphosphonate 5-triphosphate. ATP + Methylphosphonate <=> alpha-D-Ribose 1-methylphosphonate 5-triphosphate + Adenine (R10185, EC 2.7.8.37). Catalysed by alpha-D-ribose 1-methylphosphonate 5-triphosphate synthase subunit PhnL: phnL (EC55989_4587); alpha-D-ribose 1-methylphosphonate 5-triphosphate synthase subunit PhnI: phnI (EC55989_4590); alpha-D-ribose 1-methylphosphonate 5-triphosphate synthase subunit PhnH: phnH (EC55989_4591); alpha-D-ribose 1-methylphosphonate 5-triphosphate synthase subunit PhnG: phnG (EC55989_4592).
- alpha-D-Ribose 1-methylphosphonate 5-triphosphate => alpha-D-Ribose 1-methylphosphonate 5-phosphate. alpha-D-Ribose 1-methylphosphonate 5-triphosphate + H2O <=> alpha-D-Ribose 1-methylphosphonate 5-phosphate + Diphosphate (R10186, EC 3.6.1.63). Catalysed by alpha-D-ribose 1-methylphosphonate 5-triphosphate diphosphatase: phnM (EC55989_4586).
- alpha-D-Ribose 1-methylphosphonate 5-phosphate => Methane + alpha-D-Ribose 1,2-cyclic phosphate 5-phosphate. alpha-D-Ribose 1-methylphosphonate 5-phosphate + S-Adenosyl-L-methionine + Reduced acceptor <=> alpha-D-Ribose 1,2-cyclic phosphate 5-phosphate + Methane + L-Methionine + 5'-Deoxyadenosine + Acceptor (R10204, EC 4.7.1.1). Catalysed by alpha-D-ribose 1-methylphosphonate 5-phosphate C-P lyase: phnJ (EC55989_4589).
- alpha-D-Ribose 1,2-cyclic phosphate 5-phosphate => D-Ribose 1,5-bisphosphate. alpha-D-Ribose 1,2-cyclic phosphate 5-phosphate + H2O <=> D-Ribose 1,5-bisphosphate (R10205, EC 3.1.4.55). Catalysed by phosphoribosyl 1,2-cyclic phosphate phosphodiesterase: phnP (EC55989_4583).
- 2-Aminoethylphosphonate => 2-Acetamidoethylphosphonate. Acetyl-CoA + 2-Aminoethylphosphonate <=> 2-Acetamidoethylphosphonate + CoA (R11479, EC 2.3.1.280). Catalysed by (aminoalkyl)phosphonate N-acetyltransferase / [protein]-L-lysine N-acetyltransferase: phnO (EC55989_4584).

The pathway described above: Phosphonate and phosphinate metabolism - Escherichia coli 55989 (EAEC)
KEGG pathway eck00440
Class: Metabolism > Metabolism of other amino acids

Natural products containing carbon-phosphorous bonds, so-called C-P compounds, are derivatives of phosphonate and phosphinate with substitution of alkyl group for hydrogen of phosphorus-hydrogen bonds. C-P compounds have been found in many organisms, but only protists and bacteria, mostly Actinobacteria, have biosynthetic capacity. A common reaction in the biosynthetic pathway is C-P bond forming reaction from phosphoenolpyruvate (PEP) to phosphonopyruvate (PnPy) catalyzed by PEP phosphomutase. 2-Aminoethylphosphonate (AEP) is the most abundant C-P compound in the natural world. AEP derivatives include phosphonoprotein, phosphonoglycan, and phosphonolipid. Other known C-P compounds are bioactive substances used in medicine (antibiotics) and agriculture (herbicide) such as fosfomycin, FR-33289, rhizocticin, and bialaphos.
